# Cardiolipin Biosynthesis CL(i-12:0/14:0/i-16:0/i-22:0) (SMP0676049)

Organism: Rattus norvegicus
Category: Metabolite Pathway / Metabolic
Propagated by homology from SMP0231189

## Summary
Cardiolipin (CL) is an important component of the inner mitochondrial membrane where it constitutes about 20% of the total lipid composition. It is essential for the optimal function of numerous enzymes that are involved in mitochondrial energy metabolism (Wikipedia). Cardiolipin biosynthesis occurs mainly in the mitochondria, but there also exists an alternative synthesis route for CDP-diacylglycerol that takes place in the endoplasmic reticulum. This second route may supplement this pathway. All membrane-localized enzymes are coloured dark green in the image. First, dihydroxyacetone phosphate (or glycerone phosphate) from glycolysis is used by the cytosolic enzyme glycerol-3-phosphate dehydrogenase [NAD(+)] to synthesize sn-glycerol 3-phosphate. Second, the mitochondrial outer membrane enzyme glycerol-3-phosphate acyltransferase esterifies an acyl-group to the sn-1 position of sn-glycerol 3-phosphate to form 1-acyl-sn-glycerol 3-phosphate (lysophosphatidic acid or LPA). Third, the enzyme 1-acyl-sn-glycerol-3-phosphate acyltransferase converts LPA into phosphatidic acid (PA or 1,2-diacyl-sn-glycerol 3-phosphate) by esterifying an acyl-group to the sn-2 position of the glycerol backbone. PA is then transferred to the inner mitochondrial membrane to continue cardiolipin synthesis. Fourth, magnesium-dependent phosphatidate cytidylyltransferase catalyzes the conversion of PA into CDP-diacylglycerol. Fifth, CDP-diacylglycerol--glycerol-3-phosphate 3-phosphatidyltransferase synthesizes phosphatidylglycerophosphate (PGP). Sixth, phosphatidylglycerophosphatase and protein-tyrosine phosphatase dephosphorylates PGP to form phosphatidylglycerol (PG). Last, cardiolipin synthase catalyzes the synthesis of cardiolipin by transferring a phosphatidyl group from a second CDP-diacylglycerol to PG. It requires a divalent metal cation cofactor.

## References
PMID 15057822, PMID 22673903, PMID 15489334, PMID 15632090